Membrane Lipid Metabolism in an organism or community that the file does not name
Subsystem of E. coli iJR904 (bioasp/meneco-pp), a genome-scale metabolic model of an organism or community that the file does not name. It holds 26 reactions.
The model file names no subsystems; reactions are grouped by the subsystem or pathway that their identifiers have in BiGG, VMH, KEGG or MetaCyc, so a group may be only a fragment of its pathway.

1. Acetyl-CoA acyltransferase (hexadecanoyl-CoA), (r) (ACACT8r)
   3oodcoa + Coenzyme A <=> Palmitoyl-CoA (n-C16:0CoA) + Acetyl-CoA  (cytosol)

2. Acetyl-CoA C-acyltransferase (butanoyl-CoA) (r) (ACACT2r), EC 2.3.1.16, 2.3.1.9
   Acetyl-CoA + Butanoyl-CoA <=> Coenzyme A + 3-Oxohexanoyl-CoA  (cytosol)

3. 3-hydroxyacyl-CoA dehydrogenase (3-oxohexanoyl-CoA) (HACD2), EC 1.1.1.211, 1.1.1.35
   3-Oxohexanoyl-CoA + H+ + Nicotinamide adenine dinucleotide - reduced <=> Nicotinamide adenine dinucleotide + (S)-3-Hydroxyhexanoyl-CoA  (cytosol)

4. 3-hydroxyacyl-CoA dehydratase (3-hydroxyhexanoyl-CoA) (ECOAH2), EC 4.2.1.17, 4.2.1.74
   (S)-3-Hydroxyhexanoyl-CoA <=> H2O + Trans-Hex-2-enoyl-CoA  (cytosol)

5. Acyl-CoA dehydrogenase (hexanoyl-CoA) (ACOAD2f), EC 1.3.99.3
   Flavin adenine dinucleotide oxidized + Hexanoyl-CoA (n-C6:0CoA) <=> Flavin adenine dinucleotide reduced + Trans-Hex-2-enoyl-CoA  (cytosol)

6. Acetyl-CoA C-acyltransferase (hexanoyl-CoA) (r) (ACACT3r), EC 2.3.1.9
   Acetyl-CoA + Hexanoyl-CoA (n-C6:0CoA) <=> 3-Oxooctanoyl-CoA + Coenzyme A  (cytosol)

7. Acetyl-CoA C-acyltransferase (octanoyl-CoA) (r) (ACACT4r), EC 2.3.1.16, 2.3.1.9
   Acetyl-CoA + Octanoyl-CoA (n-C8:0CoA) <=> 3-Oxodecanoyl-CoA + Coenzyme A  (cytosol)

8. Acetyl-CoA C-acyltransferase (decanoyl-CoA) (r) (ACACT5r), EC 2.3.1.9
   Acetyl-CoA + Decanoyl-CoA (n-C10:0CoA) <=> 3-Oxododecanoyl-CoA + Coenzyme A  (cytosol)

9. Acetyl-CoA carboxylase (ACCOAC), EC 6.4.1.2
   Acetyl-CoA + ATP C10H12N5O13P3 + Bicarbonate => ADP C10H12N5O10P2 + Malonyl CoA C24H33N7O19P3S + H+ + Phosphate  (cytosol)

10. Malonyl-CoA-ACP transacylase (MCOATA), EC 2.3.1.-, 2.3.1.0, 2.3.1.39
   ACP + Malonyl CoA C24H33N7O19P3S <=> Malonyl-[acyl-carrier protein] + Coenzyme A  (cytosol)

11. Beta-ketoacyl-ACP synthase (KAS14), EC 2.3.1.-, 2.3.1.179, 2.3.1.180
   Acetyl-ACP + H+ + Malonyl-[acyl-carrier protein] => CO2 + ACP + Acetoacetyl-ACP  (cytosol)

12. Acetyl-CoA ACP transacylase (ACOATA), EC 2.3.1.-, 2.3.1.179, 2.3.1.180
   ACP + Acetyl-CoA <=> Acetyl-ACP + Coenzyme A  (cytosol)

13. Malonyl-ACP decarboxylase (MACPD), EC 2.3.1, 4.1.1.87
   H+ + Malonyl-[acyl-carrier protein] => CO2 + Acetyl-ACP  (cytosol)

14. Acyl-CoA dehydrogenase (hexadecanoyl-CoA) (ACOAD7f), EC 1.3.3.6, 1.3.8.7, 1.3.8.8
   Flavin adenine dinucleotide oxidized + Palmitoyl-CoA (n-C16:0CoA) <=> Flavin adenine dinucleotide reduced + Trans-Hexadec-2-enoyl-CoA  (cytosol)

15. 3-cis-2-trans-enoyl-CoA isomerase (CTECOAI7), EC 5.3.3.8
   Hexadecenoyl-CoA (n-C16:1CoA) <=> Trans-Hexadec-2-enoyl-CoA  (cytosol)

16. Acyl-CoA dehydrogenase (octanoyl-CoA) (ACOAD3f), EC 1.3.3.6, 1.3.8.7, 1.3.8.8
   Flavin adenine dinucleotide oxidized + Octanoyl-CoA (n-C8:0CoA) <=> Trans-Oct-2-enoyl-CoA + Flavin adenine dinucleotide reduced  (cytosol)

17. 3-hydroxyacyl-CoA dehydratase (3-hydroxyoctanoyl-CoA) (ECOAH3), EC 4.2.1.17, 4.2.1.74
   (S)-3-Hydroxyoctanoyl-CoA <=> Trans-Oct-2-enoyl-CoA + H2O  (cytosol)

18. Acyl-CoA dehydrogenase (decanoyl-CoA) (ACOAD4f), EC 1.3.99.3
   Decanoyl-CoA (n-C10:0CoA) + Flavin adenine dinucleotide oxidized <=> Flavin adenine dinucleotide reduced + Trans-Dec-2-enoyl-CoA  (cytosol)

19. 3-hydroxyacyl-CoA dehydratase (3-hydroxydecanoyl-CoA) (ECOAH4), EC 4.2.1.17, 4.2.1.74
   (S)-3-Hydroxydecanoyl-CoA <=> H2O + Trans-Dec-2-enoyl-CoA  (cytosol)

20. Acyl-CoA dehydrogenase (dodecanoyl-CoA) (ACOAD5f), EC 1.3.3.6, 1.3.8.7, 1.3.8.8
   Dodecanoyl-CoA (n-C12:0CoA) + Flavin adenine dinucleotide oxidized <=> Flavin adenine dinucleotide reduced + Trans-Dodec-2-enoyl-CoA  (cytosol)

21. 3-hydroxyacyl-CoA dehydratase (3-hydroxydodecanoyl-CoA) (ECOAH5), EC 4.2.1.17, 4.2.1.74
   (S)-3-Hydroxydodecanoyl-CoA <=> H2O + Trans-Dodec-2-enoyl-CoA  (cytosol)

22. Acyl-CoA dehydrogenase (tetradecanoyl-CoA) (ACOAD6f), EC 1.3.3.6, 1.3.8.7, 1.3.8.8
   Flavin adenine dinucleotide oxidized + Tetradecanoyl-CoA (n-C14:0CoA) <=> Flavin adenine dinucleotide reduced + Trans-Tetradec-2-enoyl-CoA  (cytosol)

23. 3-hydroxyacyl-CoA dehydratase (3-hydroxytetradecanoyl-CoA) (ECOAH6), EC 4.2.1.17, 4.2.1.74
   (S)-3-Hydroxytetradecanoyl-CoA <=> H2O + Trans-Tetradec-2-enoyl-CoA  (cytosol)

24. Acyl-CoA dehydrogenase (octadecanoyl-CoA) (ACOAD8f)
   Flavin adenine dinucleotide oxidized + Stearoyl-CoA (n-C18:0CoA) <=> Flavin adenine dinucleotide reduced + Trans-Octadec-2-enoyl-CoA  (cytosol)

25. 3-hydroxyacyl-CoA dehydrogenase (acetoacetyl-CoA) (HACD1), EC 1.1.1.35
   Acetoacetyl-CoA + H+ + Nicotinamide adenine dinucleotide - reduced <=> Nicotinamide adenine dinucleotide + (S)-3-Hydroxybutanoyl-CoA  (cytosol)

26. 3-hydroxyacyl-CoA dehydratase (3-hydroxybutanoyl-CoA) (ECOAH1), EC 4.2.1.150, 4.2.1.17, 4.2.1.55
   (S)-3-Hydroxybutanoyl-CoA <=> H2O + Crotonoyl-CoA  (cytosol)